Organism: Mus musculus
Category: Metabolic
Propagated by homology from PW022314

Summary:
A triglyceride (TG, triacylglycerol, TAG, or triacylglyceride) is an ester derived from glycerol and three fatty acids. Triglycerides are the main constituents of body fat in humans and other animals, as well as vegetable fat. They are also present in the blood to enable the bidirectional transference of adipose fat and blood glucose from the liver, and are a major component of human skin oils. (Wikipedia) De novo biosynthesis of triglycerides is also known as the phosphatidic acid pathway, and it is mainly associated with the liver and adipose tissue. All membrane-localized enzymes are coloured dark green in the image. First, dihydroxyacetone phosphate (or glycerone phosphate) from glycolysis is used by the cytosolic enzyme glycerol-3-phosphate dehydrogenase [NAD(+)] to synthesize sn-glycerol 3-phosphate. Second, the mitochondrial outer membrane enzyme glycerol-3-phosphate acyltransferase esterifies an acyl-group to the sn-1 position of sn-glycerol 3-phosphate to form 1-acyl-sn-glycerol 3-phosphate (lysophosphatidic acid or LPA). The next three steps are localized to the endoplasmic reticulum membrane. The enzyme 1-acyl-sn-glycerol-3-phosphate acyltransferase converts LPA into phosphatidic acid (1,2-diacyl-sn-glycerol 3-phosphate) by esterifying an acyl-group to the sn-2 position of the glycerol backbone. Next, magnesium-dependent phosphatidate phosphatase catalyzes the conversion of phosphatidic acid into diacylglycerol. Last, the enzyme diacylglycerol O-acyltransferase synthesizes triacylglycerol from diacylglycerol and a fatty acyl-CoA.

Reactions among these elements:
1. Dihydroxyacetone phosphate + NADH => Glycerol 3-phosphate + NAD; catalyst: Glycerol-3-phosphate dehydrogenase [NAD(+)], cytoplasmic (Gpd1)
2. Palmitoleyl-CoA + Glycerol 3-phosphate => Coenzyme A + LysoPA(16:1(9Z)/0:0); catalyst: Glycerol-3-phosphate acyltransferase (Gpam), glycerol-3-phosphate acyltransferase
3. LysoPA(16:1(9Z)/0:0) + Nervonoyl-CoA => Coenzyme A + PA(16:1(9Z)/24:1(15Z)); catalyst: 1-Acyl-sn-glycerol-3-phosphate acyltransferase (Agpat2)
4. PA(16:1(9Z)/24:1(15Z)) + Water => DG(16:1(9Z)/24:1(15Z)/0:0) + Phosphate; catalyst: Phosphatidate phosphatase (Lpin1)
5. DG(16:1(9Z)/24:1(15Z)/0:0) + Clupanodonoyl-CoA => TG(16:1(9Z)/24:1(15Z)/22:5(7Z,10Z,13Z,16Z,19Z)) + Coenzyme A; catalyst: Diacylglycerol O-acyltransferase

Proteins:
Glycerol-3-phosphate dehydrogenase [NAD(+)], cytoplasmic (Gpd1, P13707); Glycerol-3-phosphate dehydrogenase [NAD(+)], cytoplasmic (Gpd1, Q5DTS5); Glycerol-3-phosphate acyltransferase; 1-acyl-sn-glycerol-3-phosphate acyltransferase

Genes in the diagram:
Gpam, Agpat1, Lpin1, Dgat1

Metabolites:
Clupanodonoyl-CoA; Coenzyme A; DG(16:1(9Z)/24:1(15Z)/0:0); Dihydroxyacetone phosphate; Glycerol 3-phosphate; Hydrogen Ion; LysoPA(16:1(9Z)/0:0); NAD; NADH; Nervonoyl-CoA; PA(16:1(9Z)/24:1(15Z)); Palmitoleyl-CoA; Phosphate; TG(16:1(9Z)/24:1(15Z)/22:5(7Z,10Z,13Z,16Z,19Z)); Water

Pathway: De Novo Triacylglycerol Biosynthesis TG(16:1(9Z)/24:1(15Z)/22:5(7Z,10Z,13Z,16Z,19Z)) (PW137070)